1307.4627 (emmamglass/PATHGENN): Limonene and pinene degradation
Organism: Streptococcus suis
4 reactions and 1 gene.
The model file names no subsystems; reactions are grouped by the subsystem or pathway that their identifiers have in BiGG, VMH, KEGG or MetaCyc, so a group may be only a fragment of its pathway.
Identifiers like pseq:AD006_28495 are KEGG genes, often of other species, which seem to stand in for this genome's matching genes.

reaction | equation | compartment | EC | gene rule | PMID
rxn16230_c: limonene,NADPH:oxygen oxidoreductase | (+)-Limonene + NADPH + O2 + H+ => Limonene oxide + H2O + NADP | cytosol | 1.14.13.107 | pseq:AD006_28495 | -
rxn16222_c: (S)-limonene,NADH:oxygen oxidoreductase | Limonene + NADH + O2 + H+ => (4S)-Limonene-1,2-epoxide + H2O + NAD | cytosol | 1.14.13.107 | pseq:AD006_28495 | -
rxn04264_c: Limonene 1,2-Monooxygenase | NADH + O2 + H+ + (+)-Limonene => H2O + NAD + Limonene oxide | cytosol | 1.14.13.107 | pseq:AD006_28495 | -
rxn16226_c: (S)-limonene,NADPH:oxygen oxidoreductase | NADPH + O2 + H+ + Limonene => H2O + NADP + (4S)-Limonene-1,2-epoxide | cytosol | 1.14.13.107 | pseq:AD006_28495 | -